# Microbial metabolism in diverse environments - Paenarthrobacter sp. NyZ202
KEGG pathway pany01120
Organism: Paenarthrobacter sp. NyZ202 (Prokaryotes > Bacteria > Actinomycetota > Paenarthrobacter)
The steps and any description are KEGG's general ones. This genome's genes are matched to them by orthology.
Only part of this genome's gene assignments is listed here.
Class: Pathway map

Pentose phosphate pathway, oxidative phase, glucose-6P => ribulose-5P (module M00006, complete in this genome)
1) beta-D-Glucose 6-phosphate <=> D-Glucono-1,5-lactone 6-phosphate. beta-D-Glucose 6-phosphate + NADP+ <=> D-Glucono-1,5-lactone 6-phosphate + NADPH + H+ (R02736, EC 1.1.1.363, 1.1.1.49). Catalysed by glucose-6-phosphate 1-dehydrogenase: zwf (ACPFL9_10845). Alternatively: beta-D-Glucose 6-phosphate + NAD+ <=> D-Glucono-1,5-lactone 6-phosphate + NADH + H+ (R10907, EC 1.1.1.363). Catalysed by glucose-6-phosphate 1-dehydrogenase: zwf.
2) D-Glucono-1,5-lactone 6-phosphate <=> 6-Phospho-D-gluconate. D-Glucono-1,5-lactone 6-phosphate + H2O <=> 6-Phospho-D-gluconate (R02035, EC 3.1.1.31). Catalysed by 6-phosphogluconolactonase: pgl (ACPFL9_10835); 6-phosphogluconolactonase: ACPFL9_01450.
3) 6-Phospho-D-gluconate <=> D-Ribulose 5-phosphate. 6-Phospho-D-gluconate + NADP+ <=> D-Ribulose 5-phosphate + CO2 + NADPH + H+ (R01528, EC 1.1.1.44). Catalysed by 6-phosphogluconate dehydrogenase: gnd (ACPFL9_00015), gndA (ACPFL9_12395). Alternatively: 6-Phospho-D-gluconate + NAD+ <=> D-Ribulose 5-phosphate + CO2 + NADH + H+ (R10221, EC 1.1.1.343). Catalysed by 6-phosphogluconate dehydrogenase: gnd, gndA.

Pentose phosphate pathway, non-oxidative phase, fructose-6P => ribose-5P (module M00007, complete in this genome)
1) D-Fructose 6-phosphate + D-Glyceraldehyde 3-phosphate <=> D-Erythrose 4-phosphate + D-Xylulose 5-phosphate. Reaction R01067.
2) D-Erythrose 4-phosphate + D-Fructose 6-phosphate <=> Sedoheptulose 7-phosphate + D-Glyceraldehyde 3-phosphate. Sedoheptulose 7-phosphate + D-Glyceraldehyde 3-phosphate <=> D-Erythrose 4-phosphate + D-Fructose 6-phosphate (R08575, EC 2.2.1.2). Catalysed by transaldolase: tal (ACPFL9_10855).
3) Sedoheptulose 7-phosphate + D-Glyceraldehyde 3-phosphate <=> D-Ribose 5-phosphate + D-Xylulose 5-phosphate. Reaction R01641.
4) D-Xylulose 5-phosphate <=> D-Ribulose 5-phosphate. D-Ribulose 5-phosphate <=> D-Xylulose 5-phosphate (R01529, EC 5.1.3.1). Catalysed by ribulose-phosphate 3-epimerase: rpe (ACPFL9_08985).
5) D-Ribulose 5-phosphate <=> D-Ribose 5-phosphate. D-Ribose 5-phosphate <=> D-Ribulose 5-phosphate (R01056, EC 5.3.1.6). Catalysed by ribose 5-phosphate isomerase B: ACPFL9_09350.

Formaldehyde assimilation, ribulose monophosphate pathway (module M00345, complete in this genome)
1) D-Ribulose 5-phosphate + Formaldehyde <=> D-arabino-Hex-3-ulose 6-phosphate (R05338, EC 4.1.2.43). Catalysed by 3-hexulose-6-phosphate synthase: hxlA (ACPFL9_02515).
2) D-arabino-Hex-3-ulose 6-phosphate <=> D-Fructose 6-phosphate (R05339, EC 5.3.1.27). Catalysed by 6-phospho-3-hexuloisomerase: hxlB (ACPFL9_02510).
3) D-Fructose 6-phosphate <=> D-Fructose 1,6-bisphosphate. Reaction R00756.
4) D-Fructose 1,6-bisphosphate <=> D-Glyceraldehyde 3-phosphate. Reaction R01068.

Further reactions
Succinate <=> Fumarate. Quinone + Succinate <=> Hydroquinone + Fumarate (R02164, EC 1.3.5.1). Catalysed by succinate dehydrogenase flavoprotein subunit: sdhA (ACPFL9_06245).
Acetoacetyl-CoA <=> Acetyl-CoA. 2 Acetyl-CoA <=> CoA + Acetoacetyl-CoA (R00238, EC 2.3.1.9). Catalysed by acetyl-CoA C-acetyltransferase: ACPFL9_10930.
2-Hydroxymuconate semialdehyde <=> 2-Hydroxymuconate. 2-Hydroxymuconate semialdehyde + NAD+ + H2O <=> 2-Hydroxymuconate + NADH + H+ (R02762, EC 1.2.1.85). Catalysed by aminomuconate-semialdehyde/2-hydroxymuconate-6-semialdehyde dehydrogenase: ACPFL9_18525.
2-Hydroxy-2,4-pentadienoate <=> 4-Hydroxy-2-oxopentanoate. 2-Hydroxy-2,4-pentadienoate + H2O <=> 4-Hydroxy-2-oxopentanoate (R02601, EC 4.2.1.80). Catalysed by 2-keto-4-pentenoate hydratase: ACPFL9_10000.
4-Hydroxy-2-oxopentanoate <=> Pyruvate + Acetaldehyde. Acetaldehyde + Pyruvate <=> 4-Hydroxy-2-oxopentanoate (R00750, EC 4.1.3.39). Catalysed by 4-hydroxy 2-oxovalerate aldolase: dmpG (ACPFL9_10010), dmpG (ACPFL9_18470).
2-Hydroxy-5-methyl-cis,cis-muconic semialdehyde <=> 2-Hydroxy-5-methyl-cis,cis-muconate. 2-Hydroxy-5-methyl-cis,cis-muconic semialdehyde + NAD+ + H2O <=> 2-Hydroxy-5-methyl-cis,cis-muconate + NADH + H+ (R05353, EC 1.2.1.85). Catalysed by aminomuconate-semialdehyde/2-hydroxymuconate-6-semialdehyde dehydrogenase: ACPFL9_18525.
Pyruvate <=> Phosphoenolpyruvate. ATP + Pyruvate + H2O <=> AMP + Phosphoenolpyruvate + Orthophosphate (R00199, EC 2.7.9.2). Catalysed by pyruvate, water dikinase: ppsA (ACPFL9_10290).
Phosphoenolpyruvate <=> Oxaloacetate. Orthophosphate + Oxaloacetate <=> H2O + Phosphoenolpyruvate + CO2 (R00345, EC 4.1.1.31). Catalysed by phosphoenolpyruvate carboxylase: ppc (ACPFL9_03870).
Succinate <=> Succinyl-CoA. ATP + Succinate + CoA <=> ADP + Orthophosphate + Succinyl-CoA (R00405, EC 6.2.1.5). Catalysed by succinyl-CoA synthetase alpha subunit: sucD (ACPFL9_05215); succinyl-CoA synthetase beta subunit: sucC (ACPFL9_05210).
2-Oxoglutarate <=> L-Glutamate. L-Glutamate + NADP+ + H2O <=> 2-Oxoglutarate + Ammonia + NADPH + H+ (R00248, EC 1.4.1.13, 1.4.1.4). Catalysed by glutamate dehydrogenase (NADP+): gdhA (ACPFL9_16505); glutamate synthase (NADPH) large chain: gltB (ACPFL9_09080); glutamate synthase (NADPH) small chain: ACPFL9_09085.
D-Fructose 1,6-bisphosphate <=> D-Fructose 6-phosphate. D-Fructose 1,6-bisphosphate + H2O <=> D-Fructose 6-phosphate + Orthophosphate (R00762, EC 3.1.3.11). Catalysed by fructose-1,6-bisphosphatase II: glpX (ACPFL9_06525).
5-Aminopentanoate <=> 5-Oxopentanoate. 5-Aminopentanoate + 2-Oxoglutarate <=> 5-Oxopentanoate + L-Glutamate (R02274, EC 2.6.1.48). Catalysed by 4-aminobutyrate aminotransferase / (S)-3-amino-2-methylpropionate transaminase / 5-aminovalerate transaminase: gabT (ACPFL9_15630).
L-Lysine <=> D-Lysine (R00460, EC 5.1.1.10). Catalysed by amino-acid racemase: alr (ACPFL9_02835).
Glycine <=> L-Serine. 5,10-Methylenetetrahydrofolate + Glycine + H2O <=> Tetrahydrofolate + L-Serine (R00945, EC 2.1.2.1). Catalysed by glycine hydroxymethyltransferase: glyA (ACPFL9_06170), glyA (ACPFL9_19200), glyA (ACPFL9_20050).
2-Phospho-D-glycerate <=> Phosphoenolpyruvate. 2-Phospho-D-glycerate <=> Phosphoenolpyruvate + H2O (R00658, EC 4.2.1.11). Catalysed by enolase 1/2/3: eno (ACPFL9_06335).
Phenylacetic acid <=> Phenylacetyl-CoA. ATP + Phenylacetic acid + CoA <=> AMP + Diphosphate + Phenylacetyl-CoA (R02539, EC 6.2.1.30). Catalysed by phenylacetate-CoA ligase: paaK (ACPFL9_16150).
Phenylacetyl-CoA <=> 2-(1,2-Epoxy-1,2-dihydrophenyl)acetyl-CoA. Phenylacetyl-CoA + Oxygen + NADPH + H+ <=> 2-(1,2-Epoxy-1,2-dihydrophenyl)acetyl-CoA + H2O + NADP+ (R09838, EC 1.14.13.149). Catalysed by ring-1,2-phenylacetyl-CoA epoxidase subunit PaaA: paaA (ACPFL9_16085); ring-1,2-phenylacetyl-CoA epoxidase subunit PaaB: paaB (ACPFL9_16080); ring-1,2-phenylacetyl-CoA epoxidase subunit PaaC: paaC (ACPFL9_16075); ring-1,2-phenylacetyl-CoA epoxidase subunit PaaD: paaD (ACPFL9_16070); ring-1,2-phenylacetyl-CoA epoxidase subunit PaaE: paaE (ACPFL9_16065).
(3S)-3-Hydroxyadipyl-CoA <=> 3-Oxoadipyl-CoA. (3S)-3-Hydroxyadipyl-CoA + NAD+ <=> 3-Oxoadipyl-CoA + NADH + H+ (R06941, EC 1.1.1.157). Catalysed by 3-hydroxybutyryl-CoA dehydrogenase: ACPFL9_16195.
L-Aspartate <=> 4-Phospho-L-aspartate. ATP + L-Aspartate <=> ADP + 4-Phospho-L-aspartate (R00480, EC 2.7.2.4). Catalysed by aspartate kinase: ACPFL9_03405.
4-Phospho-L-aspartate <=> L-Aspartate 4-semialdehyde. L-Aspartate 4-semialdehyde + Orthophosphate + NADP+ <=> 4-Phospho-L-aspartate + NADPH + H+ (R02291, EC 1.2.1.11). Catalysed by aspartate-semialdehyde dehydrogenase: asd (ACPFL9_15265).
2-Hydroxy-5-carboxymethylmuconate semialdehyde <=> 5-Carboxymethyl-2-hydroxymuconate. 2-Hydroxy-5-carboxymethylmuconate semialdehyde + NAD+ + H2O <=> 5-Carboxymethyl-2-hydroxymuconate + NADH + H+ (R04418, EC 1.2.1.60). Catalysed by 5-carboxymethyl-2-hydroxymuconic-semialdehyde dehydrogenase: hpaE (ACPFL9_19755).
D-Galacturonate <=> D-Tagaturonate (R01983, EC 5.3.1.12). Catalysed by glucuronate isomerase: uxaC (ACPFL9_02685).
2-Dehydro-3-deoxy-6-phospho-D-gluconate <=> Pyruvate + D-Glyceraldehyde 3-phosphate. 2-Dehydro-3-deoxy-6-phospho-D-gluconate <=> D-Glyceraldehyde 3-phosphate + Pyruvate (R05605, EC 4.1.2.14). Catalysed by 2-dehydro-3-deoxyphosphogluconate aldolase / (4S)-4-hydroxy-2-oxoglutarate aldolase: eda (ACPFL9_17990).
Sulfate <=> Adenylyl sulfate. ATP + Sulfate <=> Diphosphate + Adenylyl sulfate (R00529, EC 2.7.7.4). Catalysed by sulfate adenylyltransferase subunit 2: cysD (ACPFL9_15710).
2'-Aminobiphenyl-2,3-diol <=> 2-Hydroxy-6-oxo-(2'-aminophenyl)-hexa-2,4-dienoate. 2'-Aminobiphenyl-2,3-diol + Oxygen <=> 2-Hydroxy-6-oxo-(2'-aminophenyl)-hexa-2,4-dienoate (R05415, EC 1.13.11.-). Catalysed by 2'-aminobiphenyl-2,3-diol 1,2-dioxygenase, small subunit: ACPFL9_01000.
Nitrite <=> Ammonia. Ammonia + 3 NAD+ + 2 H2O <=> Nitrite + 3 NADH + 3 H+ (R00787, EC 1.7.1.15). Catalysed by nitrite reductase (NADH) small subunit: nirD (ACPFL9_06930).
Glycolate <=> Glyoxylate. Glycolate + Oxygen <=> Glyoxylate + Hydrogen peroxide (R00475, EC 1.1.3.15). Catalysed by glycolate dehydrogenase FAD-linked subunit: ACPFL9_00200, ACPFL9_04535.
Glycolate <=> Glyoxylate. Glycolate + Acceptor <=> Glyoxylate + Reduced acceptor (R00476, EC 1.1.99.14). Catalysed by glycolate dehydrogenase FAD-linked subunit: ACPFL9_00200, ACPFL9_04535.
(S)-Malate <=> Glyoxylate. (S)-Malate + CoA <=> Acetyl-CoA + H2O + Glyoxylate (R00472, EC 2.3.3.9). Catalysed by malate synthase: aceB (ACPFL9_03655), aceB (ACPFL9_16900).
Pyruvate <=> Phosphoenolpyruvate. ATP + Pyruvate <=> ADP + Phosphoenolpyruvate (R00200, EC 2.7.1.40). Catalysed by pyruvate kinase: pyk (ACPFL9_09090).
Pyruvate <=> Acetyl-CoA. Pyruvate + CoA + NAD+ <=> Acetyl-CoA + CO2 + NADH + H+ (R00209, EC 1.2.1.104). Catalysed by pyruvate dehydrogenase E1 component: aceE (ACPFL9_12460), aceE (ACPFL9_16820); dihydrolipoyl dehydrogenase: lpdA (ACPFL9_08635); pyruvate dehydrogenase E2 component (dihydrolipoyllysine-residue acetyltransferase): sucB (ACPFL9_08630).
(S)-3-Hydroxybutanoyl-CoA <=> Acetoacetyl-CoA. (S)-3-Hydroxybutanoyl-CoA + NADP+ <=> Acetoacetyl-CoA + NADPH + H+ (R01976, EC 1.1.1.157). Catalysed by 3-hydroxybutyryl-CoA dehydrogenase: ACPFL9_16195.
L-Glutamate <=> L-Glutamine. 2 L-Glutamate + NADP+ <=> L-Glutamine + 2-Oxoglutarate + NADPH + H+ (R00114, EC 1.4.1.13). Catalysed by glutamate synthase (NADPH) large chain: gltB; glutamate synthase (NADPH) small chain: ACPFL9_09085.
L-Glutamate <=> 2-Oxoglutarate. L-Glutamate + NAD+ + H2O <=> 2-Oxoglutarate + Ammonia + NADH + H+ (R00243, EC 1.4.1.2). Catalysed by glutamate dehydrogenase: ACPFL9_02170, ACPFL9_13715.
2-Oxoglutarate <=> Succinyl-CoA. 2-Oxoglutarate + CoA + NAD+ <=> Succinyl-CoA + CO2 + NADH + H+ (R08549, EC 1.2.1.105). Catalysed by dihydrolipoyl dehydrogenase: lpdA; multifunctional 2-oxoglutarate metabolism enzyme: ACPFL9_13470.
4-Aminobutanoate <=> Succinate semialdehyde. 4-Aminobutanoate + 2-Oxoglutarate <=> Succinate semialdehyde + L-Glutamate (R01648, EC 2.6.1.19). Catalysed by 4-aminobutyrate aminotransferase / (S)-3-amino-2-methylpropionate transaminase / 5-aminovalerate transaminase: gabT.
L-Glutamate <=> L-Glutamyl-tRNA(Glu). tRNA(Glu) + L-Glutamate + ATP <=> L-Glutamyl-tRNA(Glu) + Diphosphate + AMP (R05578, EC 6.1.1.17). Catalysed by glutamyl-tRNA synthetase: gltX (ACPFL9_12765), gluQRS (ACPFL9_19145).
5-Aminolevulinate <=> Porphobilinogen. 2 5-Aminolevulinate <=> Porphobilinogen + 2 H2O (R00036, EC 4.2.1.24). Catalysed by porphobilinogen synthase: hemB (ACPFL9_14035).
Porphobilinogen <=> Hydroxymethylbilane. 4 Porphobilinogen + H2O <=> Hydroxymethylbilane + 4 Ammonia (R00084, EC 2.5.1.61). Catalysed by hydroxymethylbilane synthase: hemC (ACPFL9_14045).
Uroporphyrinogen III <=> Precorrin 2. 2 S-Adenosyl-L-methionine + Uroporphyrinogen III <=> 2 S-Adenosyl-L-homocysteine + Precorrin 2 (R03194, EC 2.1.1.107). Catalysed by uroporphyrin-III C-methyltransferase / precorrin-2 dehydrogenase / sirohydrochlorin ferrochelatase: cobA (ACPFL9_15665); uroporphyrin-III C-methyltransferase: cobA (ACPFL9_06920).
Precorrin 2 <=> Sirohydrochlorin. Precorrin 2 + NAD+ <=> Sirohydrochlorin + NADH + H+ (R03947, EC 1.3.1.76). Catalysed by uroporphyrin-III C-methyltransferase / precorrin-2 dehydrogenase / sirohydrochlorin ferrochelatase: cobA.
Isocitrate <=> Glyoxylate. Isocitrate <=> Succinate + Glyoxylate (R00479, EC 4.1.3.1). Catalysed by isocitrate/methylisocitrate lyase: aceA (ACPFL9_03660).
L-Serine <=> O-Acetyl-L-serine. L-Serine + Acetyl-CoA <=> O-Acetyl-L-serine + CoA (R00586, EC 2.3.1.30). Catalysed by serine O-acetyltransferase: epsC (ACPFL9_12385).
Hydrogen sulfide + O-Acetyl-L-serine <=> Acetate + L-Cysteine. O-Acetyl-L-serine + Hydrogen sulfide <=> L-Cysteine + Acetate (R00897, EC 2.5.1.47). Catalysed by cysteine synthase: cysK (ACPFL9_12380).
L-Serine <=> 5,10-Methylenetetrahydromethanopterin. L-Serine + 5,6,7,8-Tetrahydromethanopterin <=> 5,10-Methylenetetrahydromethanopterin + Glycine + H2O (R09099, EC 2.1.2.1). Catalysed by glycine hydroxymethyltransferase: glyA.
3,4-Dihydroxybenzoate <=> 3-Carboxy-cis,cis-muconate. 3,4-Dihydroxybenzoate + Oxygen <=> 3-Carboxy-cis,cis-muconate (R01631, EC 1.13.11.3). Catalysed by protocatechuate 3,4-dioxygenase, alpha subunit: pcaG (ACPFL9_20315); protocatechuate 3,4-dioxygenase, beta subunit: pcaH (ACPFL9_20320).
2-Oxohept-3-enedioate <=> 2,4-Dihydroxyhept-2-enedioate. 2-Oxohept-3-enedioate + H2O <=> 2,4-Dihydroxyhept-2-enedioate (R04132, EC 4.2.1.-). Catalysed by 2-oxo-hept-3-ene-1,7-dioate hydratase: hpaH (ACPFL9_19745).
Urate <=> 5-Hydroxyisourate. Urate + Oxygen + H2O <=> 5-Hydroxyisourate + Hydrogen peroxide (R02106, EC 1.7.3.3). Catalysed by urate oxidase: pucL (ACPFL9_16880).
5-Hydroxyisourate <=> 5-Hydroxy-2-oxo-4-ureido-2,5-dihydro-1H-imidazole-5-carboxylate. 5-Hydroxyisourate + H2O <=> 5-Hydroxy-2-oxo-4-ureido-2,5-dihydro-1H-imidazole-5-carboxylate (R06601, EC 3.5.2.17). Catalysed by 5-hydroxyisourate hydrolase: uraH (ACPFL9_17620).
(S)-Allantoin <=> Allantoate. (S)-Allantoin + H2O <=> Allantoate (R02425, EC 3.5.2.5). Catalysed by allantoinase: allB (ACPFL9_17565).
Urea <=> HCO3- + Ammonia. Urea + 2 H2O <=> HCO3- + 2 Ammonia (R13420, EC 3.5.1.5). Catalysed by urease subunit alpha: ureC (ACPFL9_01395).
Ammonia <=> L-Glutamine. ATP + L-Glutamate + Ammonia <=> ADP + Orthophosphate + L-Glutamine (R00253, EC 6.3.1.2). Catalysed by glutamine synthetase: glnA (ACPFL9_08550), glnA (ACPFL9_08580).
1,3,7-Trimethyluric acid <=> 3,6,8-Trimethylallantoin. 1,3,7-Trimethyluric acid + Oxygen + 2 H2O <=> 3,6,8-Trimethylallantoin + CO2 + Hydrogen peroxide (R07981, EC 1.7.3.3). Catalysed by urate oxidase: pucL.
D-Glucose 1-phosphate <=> UDP-glucose. UTP + D-Glucose 1-phosphate <=> Diphosphate + UDP-glucose (R00289, EC 2.7.7.9). Catalysed by UTP--glucose-1-phosphate uridylyltransferase: galU (ACPFL9_14560).
O-Phospho-L-serine <=> L-Serine. O-Phospho-L-serine + H2O <=> L-Serine + Orthophosphate (R00582, EC 3.1.3.3). Catalysed by phosphoserine phosphatase: serB (ACPFL9_10995).
Ethanol <=> Acetaldehyde. Ethanol + NADP+ <=> Acetaldehyde + NADPH + H+ (R00746, EC 1.1.1.2). Catalysed by alcohol dehydrogenase (NADP+): ACPFL9_10570.
Ethanol <=> Acetaldehyde. Ethanol + NAD+ <=> Acetaldehyde + NADH + H+ (R00754, EC 1.1.1.1). Catalysed by alcohol dehydrogenase, propanol-preferring: adhP (ACPFL9_15600).
beta-D-Glucose <=> beta-D-Glucose 6-phosphate. ATP + beta-D-Glucose <=> ADP + beta-D-Glucose 6-phosphate (R01600, EC 2.7.1.2). Catalysed by glucokinase: ACPFL9_07250, ACPFL9_08340.
beta-D-Glucose <=> beta-D-Glucose 6-phosphate. Polyphosphate + beta-D-Glucose <=> Polyphosphate + beta-D-Glucose 6-phosphate (R02187, EC 2.7.1.63). Catalysed by polyphosphate glucokinase: ppgK (ACPFL9_08530).
alpha-D-Glucose <=> alpha-D-Glucose 6-phosphate. ATP + alpha-D-Glucose <=> ADP + alpha-D-Glucose 6-phosphate (R01786, EC 2.7.1.2). Catalysed by glucokinase: ACPFL9_07250, ACPFL9_08340.
alpha-D-Glucose <=> alpha-D-Glucose 6-phosphate. Polyphosphate + alpha-D-Glucose <=> Polyphosphate + alpha-D-Glucose 6-phosphate (R02189, EC 2.7.1.63). Catalysed by polyphosphate glucokinase: ppgK.
D-Glucose 1-phosphate <=> alpha-D-Glucose 6-phosphate (R00959, EC 5.4.2.2). Catalysed by phosphoglucomutase: pgm (ACPFL9_00455).
2-Deoxy-5-keto-D-gluconic acid <=> 2-Deoxy-5-keto-D-gluconic acid 6-phosphate. 2-Deoxy-5-keto-D-gluconic acid + ATP <=> 2-Deoxy-5-keto-D-gluconic acid 6-phosphate + ADP (R05661, EC 2.7.1.92). Catalysed by 5-dehydro-2-deoxygluconokinase: iolC (ACPFL9_05225).
Cholesterol <=> Cholest-4-en-3-one. Cholesterol + Oxygen <=> Cholest-4-en-3-one + Hydrogen peroxide (R01459, EC 1.1.3.6). Catalysed by cholesterol oxidase: ACPFL9_06845.
D-Glucuronate <=> D-Fructuronate (R01482, EC 5.3.1.12). Catalysed by glucuronate isomerase: uxaC.
L-Homoserine <=> O-Phospho-L-homoserine. ATP + L-Homoserine <=> ADP + O-Phospho-L-homoserine (R01771, EC 2.7.1.39). Catalysed by homoserine kinase: thrB (ACPFL9_13340).
O-Phospho-L-homoserine <=> L-Threonine. O-Phospho-L-homoserine + H2O <=> L-Threonine + Orthophosphate (R01466, EC 4.2.3.1). Catalysed by threonine synthase: thrC (ACPFL9_13345).
L-Homoserine <=> O-Succinyl-L-homoserine. Succinyl-CoA + L-Homoserine <=> CoA + O-Succinyl-L-homoserine (R01777, EC 2.3.1.46). Catalysed by homoserine O-acetyltransferase/O-succinyltransferase: metX (ACPFL9_07285).
L-Rhamnose <=> L-Rhamnulose (R02437, EC 5.3.1.14). Catalysed by L-rhamnose isomerase / sugar isomerase: rhaI (ACPFL9_18670).
N-Succinyl-LL-2,6-diaminoheptanedioate <=> LL-2,6-Diaminoheptanedioate. N-Succinyl-LL-2,6-diaminoheptanedioate + H2O <=> Succinate + LL-2,6-Diaminoheptanedioate (R02734, EC 3.5.1.18). Catalysed by succinyl-diaminopimelate desuccinylase: dapE (ACPFL9_14225).
LL-2,6-Diaminoheptanedioate <=> meso-2,6-Diaminoheptanedioate (R02735, EC 5.1.1.7). Catalysed by diaminopimelate epimerase: dapF (ACPFL9_07885).
meso-2,6-Diaminoheptanedioate <=> L-Lysine. meso-2,6-Diaminoheptanedioate <=> L-Lysine + CO2 (R00451, EC 4.1.1.20). Catalysed by diaminopimelate decarboxylase: lysA (ACPFL9_13355).
D-Allose 6-phosphate <=> D-Allulose 6-phosphate (R09030, EC 5.3.1.6). Catalysed by ribose 5-phosphate isomerase B: ACPFL9_09350.
O-Phospho-L-serine <=> 3-Phosphonooxypyruvate. O-Phospho-L-serine + 2-Oxoglutarate <=> 3-Phosphonooxypyruvate + L-Glutamate (R04173, EC 2.6.1.52). Catalysed by phosphoserine aminotransferase: serC (ACPFL9_05020).
2,3,4,5-Tetrahydrodipicolinate <=> (2S,4S)-4-Hydroxy-2,3,4,5-tetrahydrodipicolinate. 2,3,4,5-Tetrahydrodipicolinate + NAD+ + H2O <=> (2S,4S)-4-Hydroxy-2,3,4,5-tetrahydrodipicolinate + NADH + H+ (R04198, EC 1.17.1.8). Catalysed by 4-hydroxy-tetrahydrodipicolinate reductase: dapB (ACPFL9_07805).
2,3,4,5-Tetrahydrodipicolinate <=> (2S,4S)-4-Hydroxy-2,3,4,5-tetrahydrodipicolinate. 2,3,4,5-Tetrahydrodipicolinate + NADP+ + H2O <=> (2S,4S)-4-Hydroxy-2,3,4,5-tetrahydrodipicolinate + NADPH + H+ (R04199, EC 1.17.1.8). Catalysed by 4-hydroxy-tetrahydrodipicolinate reductase: dapB.
2,3,4,5-Tetrahydrodipicolinate <=> N-Succinyl-2-L-amino-6-oxoheptanedioate. Succinyl-CoA + 2,3,4,5-Tetrahydrodipicolinate + H2O <=> CoA + N-Succinyl-2-L-amino-6-oxoheptanedioate (R04365, EC 2.3.1.117). Catalysed by 2,3,4,5-tetrahydropyridine-2,6-dicarboxylate N-succinyltransferase: dapD (ACPFL9_14230).
Chloroacetic acid <=> Glycolate. Chloroacetic acid + H2O <=> Glycolate + Hydrochloric acid (R05287, EC 3.8.1.2). Catalysed by 2-haloacid dehalogenase: ACPFL9_09595, ACPFL9_10410.
trans-3-Chloro-2-propene-1-ol <=> trans-3-Chloroallyl aldehyde. trans-3-Chloro-2-propene-1-ol + NAD+ <=> trans-3-Chloroallyl aldehyde + NADH + H+ (R05233, EC 1.1.1.1). Catalysed by alcohol dehydrogenase, propanol-preferring: adhP.
cis-3-Chloro-2-propene-1-ol <=> cis-3-Chloroallyl aldehyde. cis-3-Chloro-2-propene-1-ol + NAD+ <=> cis-3-Chloroallyl aldehyde + NADH + H+ (R05234, EC 1.1.1.1). Catalysed by alcohol dehydrogenase, propanol-preferring: adhP.
1-Hydroxymethylnaphthalene <=> 1-Naphthaldehyde. 1-Hydroxymethylnaphthalene + NAD+ <=> 1-Naphthaldehyde + NADH + H+ (R06917, EC 1.1.1.1). Catalysed by alcohol dehydrogenase, propanol-preferring: adhP.
(2-Naphthyl)methanol <=> 2-Naphthaldehyde. (2-Naphthyl)methanol + NAD+ <=> 2-Naphthaldehyde + NADH + H+ (R06927, EC 1.1.1.1). Catalysed by alcohol dehydrogenase, propanol-preferring: adhP.

Other genes on the map
prpB (ACPFL9_08205): methylisocitrate lyase [K03417; EC 4.1.3.30]

Modules complete in this genome
Formaldehyde assimilation, ribulose monophosphate pathway (M00345)
Pentose phosphate pathway, oxidative phase, glucose-6P => ribulose-5P (M00006)
Pentose phosphate pathway, non-oxidative phase, fructose-6P => ribose-5P (M00007)
Methylcitrate cycle (M00982)
